709_or_mb1_mdr_rdr_dp_mb2_lib_bz_fix (emmaatlls/git_repository_emma), a genome-scale metabolic model of an organism or community that the file does not name: subsystems with one or two reactions
The model file names no subsystems; reactions are grouped by the subsystem or pathway that their identifiers have in BiGG, VMH, KEGG or MetaCyc, so a group may be only a fragment of its pathway.

1 2 Propanediol Catabolism
1. R Propane 1 2 diol dehydratase (12PPDRDH)
   (R)-Propane-1,2-diol => H2O + Propanal  (cytosol)
2. Methylmalonate-semialdehyde dehydrogenase (propanol) (MMSAD2), EC 1.2.1.87
   CoA + NAD+ + Propanal => H+ + NADH + Propanoyl-CoA  (cytosol)
   Genes: BFONLB_03614

Alternate Carbon
1. 1,3-propanediol dehydrogenase (13PPDH2_1)
   H+ + L-Lactaldehyde + NADPH <=> 1,3-Propanediol + NADP+  (cytosol)
   Genes: BFONLB_02067

Ubiquinone and other terpenoid-quinone biosynthesis
1. 2 succinyl 6 hydroxy 2 4 cyclohexadiene 1 carboxylate synthase (2S6HCCi), EC 2.2.1.9, 2.5.1.64, 4.1.1.71, 4.1.3.-, 4.2.99.20
   2-Oxoglutarate + H+ + Isochorismate <=> 2-Succinyl-6-hydroxy-2,4-cyclohexadiene-1-carboxylate + CO2 + Pyruvate  (cytosol)
   Genes: BFONLB_06573

Alanine, aspartate and glutamate metabolism
1. 3-Aminopropanoate 2-oxoglutarate aminotransferase (3A2OA)
   2-Oxoglutarate + Beta-Alanine <=> L-Glutamate + Malonate semialdehyde  (cytosol)
   Genes: BFONLB_03659
2. Serine-pyruvate aminotransferase (SPTc), EC 2.6.1.51
   Pyruvate + L-Serine => L-Alanine + Hydroxypyruvate  (cytosol)

Benzoate degradation
1. 3-oxoadipyl-CoA thiolase (3OXCOAT), EC 2.3.1.16, 2.3.1.174
   CoA + 3-Oxoadipyl-CoA => Acetyl-CoA + Succinyl-CoA  (cytosol)
   Genes: BFONLB_01704

Aromatic Acid Breakdown
1. Aldehyde dehydrogenase  4 hydroxyphenylacetaldehyde  NAD (4HALDD), EC 1.2.1.53
   4-Hydroxyphenylacetaldehyde + H2O + NAD+ <=> 4-Hydroxyphenylacetate + 2 H+ + NADH  (cytosol)
   Genes: BFONLB_03663 or BFONLB_04580

Vitamins & Cofactor Biosynthesis
1. [acyl-carrier-protein] phosphodiesterase (ACPpds), EC 3.1.4.14
   Acyl carrier protein + H2O => Apoprotein + 2 H+ + Pantetheine 4'-phosphate  (cytosol)
   Genes: BFONLB_03710 or BFONLB_06029

Alternate Carbon, Butanediol Metabolism
1. Acetoin dehydrogenase (ACTD2)
   R Acetoin + CoA + NAD+ => Acetaldehyde + Acetyl-CoA + H+ + NADH  (cytosol)
   Genes: BFONLB_06574 or (BFONLB_06779 and BFONLB_06780 and BFONLB_06781) or (BFONLB_03127 and BFONLB_03128 and BFONLB_03129 and BFONLB_03130)

Nucleotides
1. ADPglucose diphosphatase (ADPGLC), EC 3.6.1.13, 3.6.1.21, 3.6.1.9
   ADPglucose + H2O => AMP + D-Glucose 1-phosphate + 2 H+  (cytosol)
2. Sulfate adenylyltransferase (SADT), EC 2.7.7.4
   ATP + H+ + Sulfate => Adenosine 5'-phosphosulfate + Diphosphate  (cytosol)
   Genes: BFONLB_04443

aminophosphonate metabolism
1. 2 aminoethylphosphonate pyruvate transaminase (AEPPYRTA), EC 2.6.1.37
   Pyruvate + 2-Aminoethylphosphonate => L-Alanine + Phosphonoacetaldehyde  (cytosol)
   Genes: BFONLB_04538 or (BFONLB_03518 and BFONLB_04538)
2. Phosphonoacetaldehyde hydrolase (PALDH), EC 3.11.1.1
   Phosphonoacetaldehyde + H2O => Acetaldehyde + Phosphate  (cytosol)
   Genes: BFONLB_04538

Purine metabolism (De novo)
1. Phosphoribosylaminoimidazole carboxylase  ATP dependent (AIRC1)
   5-amino-1-(5-phospho-D-ribosyl)imidazole + ATP + CO2 + H2O => 5-amino-1-(5-phospho-D-ribosyl)imidazole-4-carboxylate + ADP + 2 H+ + Phosphate  (cytosol)
   Genes: BFONLB_05558 and BFONLB_05559

IMP Biosynthesis
1. Phosphoribosylaminoimidazole carboxylase (AIRCr), EC 4.1.1.21
   5-amino-1-(5-phospho-D-ribosyl)imidazole + CO2 <=> 5-amino-1-(5-phospho-D-ribosyl)imidazole-4-carboxylate + H+  (cytosol)
   Genes: BFONLB_01133 or BFONLB_05557

Stickland Reaction
1. D-alanine transaminase (ALATA_D), EC 2.6.1.21
   2-Oxoglutarate + D-Alanine <=> D-Glutamate + Pyruvate  (cytosol)
   Genes: BFONLB_06223

Redox Metabolism
1. Aldehyde dehydrogenase  formaldehyde  NAD (ALDD1), EC 1.2.1.46
   Formaldehyde + H2O + NAD+ => Formate + 2 H+ + NADH  (cytosol)
   Genes: BFONLB_03067

Vitamin B12 and protoheme metabolism
1. SAMU3
   S-Adenosyl-L-methionine + 7 H+ + Uroporphyrinogen III => S-Adenosyl-L-homocysteine + Precorrin-1  (cytosol)
   Genes: BFONLB_03769
2. ALMPC
   S-Adenosyl-L-methionine + Precorrin-1 => S-Adenosyl-L-homocysteine + Dihydrosirohydrochlorin + 8 H+  (cytosol)
   Genes: BFONLB_03769

Phenylalanine, tyrosine and tryptophan biosynthesis
1. Anthranilate synthase 2 (ANS2), EC 4.1.3.27
   Chorismate + Ammonium => Anthranilate + H2O + H+ + Pyruvate  (cytosol)
   Genes: BFONLB_04623 and BFONLB_04624
2. C4HP
   3-(4-Hydroxyphenyl)pyruvate + H+ <=> 4-Hydroxyphenylacetaldehyde + CO2  (cytosol)
   Genes: BFONLB_03290

Sulfur metabolism
1. Adenosine 5'-phosphosulfate reductase; (APSR), EC 1.8.4.10
   Adenosine 5'-phosphosulfate + Reduced thioredoxin => AMP + 2 H+ + Sulfite + Oxidized thioredoxin  (cytosol)
   Genes: BFONLB_04444

Urea cycle/amino group metabolism
1. Arginase (ARGN), EC 3.5.3.1
   L-Arginine + H2O => Urea + Ornithine  (cytosol)
   Genes: BFONLB_05730

arsenate detoxification II
1. Arsenate reductase (thioredoxin) (ASR2), EC 1.20.4.1, 1.20.4.4
   Arsenate + Reduced thioredoxin + H+ => Arsenite + H2O + Oxidized thioredoxin  (cytosol)
   Genes: BFONLB_02739

Transport of unknown mechanism
1. Release of biotin across the basolatral membrane (BTNTe)
   Biotin [cytosol] <=> Biotin [extracellular space]
2. HAMt
   Hydroxylamine [extracellular space] => Hydroxylamine [cytosol]

Aromatic Compound degradation
1. Benzaldehyde dehydrogenase (BZDH), EC 1.2.1.28, 1.2.1.29
   Benzaldehyde + H2O + NAD+ <=> Benzoate + 2 H+ + NADH  (cytosol)
   Genes: BFONLB_03663
2. 4-hydroxybenzaldehyde dehydrogenase (VNDH_2), EC 1.2.1.28, 1.2.1.64
   4-Hydroxybenzaldehyde + H2O + NAD+ <=> 4-Hydroxybenzoate + 2 H+ + NADH  (cytosol)
   Genes: BFONLB_03663

ROS Detoxification
1. Catalase (CAT), EC 1.11.1.21, 1.11.1.6
   2 Hydrogen peroxide => 2 H2O + O2  (cytosol)
   Genes: BFONLB_02894 or BFONLB_04712 or BFONLB_05020 or BFONLB_05058
2. Superoxide dismutase (SPODM), EC 1.15.1.1
   2 H+ + 2 Superoxide anion => Hydrogen peroxide + O2  (cytosol)
   Genes: BFONLB_04397 or BFONLB_07161 or (BFONLB_04397 and BFONLB_06516)

Carbon metabolism
1. MNXR26399 (COCO2)
   Carbon monoxide + 2 Oxidized ferredoxin + H2O <=> CO2 + 2 Reduced ferredoxin + 2 H+  (cytosol)

Alternate Carbon and Nitrogen source, Ectoine Metabolism
1. DABA aminotransferase (DABAAT2)
   L-2,4-Diaminobutanoate + 2-Oxoglutarate + H+ <=> L-Aspartate 4-semialdehyde + L-Glutamate  (cytosol)
   Genes: BFONLB_03659

Cell Wall/Membrane/Envelope Metabolism
1. Diacylglycerol kinase (DAGK)
   ATP + 1,2-diacyl-sn-glycerol 3-phosphate (MRSA) => ADP + H+ + Phosphatidic acid  (cytosol)
   Genes: BFONLB_05525
2. Phosphatidate phosphatase (PAP)
   H2O + Phosphatidic acid => 1,2-diacyl-sn-glycerol 3-phosphate (MRSA) + Phosphate  (cytosol)

Other Amino Acid Metabolism
1. D amino acid oxidase (DALAOX), EC 1.4.3.19, 1.4.3.3
   D-Alanine + H2O + O2 => Hydrogen peroxide + Ammonium + Pyruvate  (cytosol)
   Genes: BFONLB_05122
2. NH4OH dissociation (NH4OHDs)
   H+ + Ammonium hydroxide <=> H2O + Ammonium  (cytosol)

Fatty Acid Metabolism
1. Stearoyl CoA desaturase  n C180CoA   n C181CoA (DESAT18), EC 1.14.19.1
   H+ + NADPH + O2 + Stearoyl-CoA (n-C18:0CoA) => 2 H2O + NADP+ + Octadecenoyl-CoA (n-C18:1CoA)  (cytosol)
   Genes: BFONLB_01011
2. PLCD
   H2O + Phosphatidyl 1D myo inositol => 1,2-Diacyl-sn-glycerol (dihexadecanoyl, n-C16:0) + H+ + 1D-myo-Inositol 1-phosphate  (cytosol)

Folate biosynthesis
1. Dihydroneopterin aldolase (DHNPA_1)
   Dihydroneopterin => 2 Amino 4 hydroxy 6 hydroxymethyl 7 8 dihydropteridine + Glycolaldehyde  (cytosol)
   Genes: BFONLB_05836
2. Dihydropteroate synthase (DHPS)
   2 Amino 4 hydroxy 6 hydroxymethyl 7 8 dihydropteridine + 4-Aminobenzoate => Dihydropteroate + H2O  (cytosol)
   Genes: BFONLB_05837

Alternate Carbon, Ascorbate and Aldarate Metabolism
1. 2 5 diketo D gluconate reductase (DKGLCNR3)
   2,5-diketo-D-gluconate + H+ + NADPH => 2-Dehydro-D-gluconate + NADP+  (cytosol)

Energy Metabolism
1. Menaquinone:FAD oxidoreductase (FADMQOR)
   FADH2 + Menaquinone 8 => FAD + Menaquinol 8  (cytosol)
   Genes: BFONLB_06921 or (BFONLB_06109 and BFONLB_06922)

Transport, solvent extrusion
1. Formaldehyde extrusion  pp (FALDtpp2)
   Formaldehyde [cytosol] + H+ [periplasm] => Formaldehyde [periplasm] + H+ [cytosol]
   Genes: BFONLB_04888 or BFONLB_05480
2. Toluene  transport out via proton antiport  cytosolperiplasm (TOLt7)
   H+ [periplasm] + Toluene [cytosol] => H+ [cytosol] + Toluene [periplasm]
   Genes: BFONLB_05713

Methane metabolism
1. Formate dehydrogenase (FDH), EC 1.2.1.2
   Formate + NAD+ => CO2 + NADH  (cytosol)
   Genes: BFONLB_02275 or (BFONLB_02275 and BFONLB_05283)

Photosynthesis
1. Ferredoxin---NADP+ reductase (FNOR), EC 1.18.1.2
   H+ + NADP+ + 2 Reduced ferredoxin <=> NADPH + 2 Oxidized ferredoxin  (cytosol)
   Genes: BFONLB_02304
2. Mehler reaction (MEHLER), EC 1.6.3.2
   H+ + NADPH + 0.5 O2 => H2O + NADP+  (cytosol)
   Genes: BFONLB_03513

Teichoic acid biosynthesis
1. Glycerol-3-phosphate cytidylyltransferase (G3PCT), EC 2.7.7.39
   CTP + Glycerol 3-phosphate + H+ => CDPglycerol + Diphosphate  (cytosol)

Galactose metabolism
1. Galactose-6-phosphate isomerase (GAL6PI)
   D-Galactose 6-phosphate <=> D-Tagatose 6-phosphate  (cytosol)
2. Aldose 1-epimerase (galactose) (GALM2), EC 5.1.3.3
   Beta D-Galactose => D-Galactose  (cytosol)
   Genes: BFONLB_04265

Glycine, serine and threonine metabolism
1. Glycine-cleavage complex (GCCa), EC 1.4.4.2
   Glycine + H+ + Lipoylprotein => S Aminomethyldihydrolipoylprotein + CO2  (cytosol)
   Genes: BFONLB_01487 or (BFONLB_01485 and BFONLB_01487)
2. Serine racemase (SERR), EC 5.1.1.10, 5.1.1.18
   L-Serine <=> D-Serine  (cytosol)
   Genes: BFONLB_06692

One carbon pool by folate
1. Glycine cleavage complex (GCCb), EC 2.1.2.10
   S Aminomethyldihydrolipoylprotein + 5,6,7,8-Tetrahydrofolate => Dihydrolipolprotein + 5,10-Methylenetetrahydrofolate + Ammonium  (cytosol)
   Genes: BFONLB_01485

Amino acid metabolism: Alanine, Aspartate and Glutamate metabolism
1. Glutamate synthase (ferredoxin) (GLUSfx)
   2-Oxoglutarate + 2 Reduced ferredoxin + L-Glutamine + 2 H+ => 2 Oxidized ferredoxin + 2 L-Glutamate  (cytosol)
   Genes: BFONLB_02142

Glutathione metabolism
1. Glutathione peroxidase (GTHPe), EC 1.11.1.9
   2 Reduced glutathione + Hydrogen peroxide => Oxidized glutathione + 2 H2O  (extracellular space)
   Genes: BFONLB_03789
2. Glutathione peridoxase (GTHPi), EC 1.11.1.9
   2 Reduced glutathione + Hydrogen peroxide => Oxidized glutathione + 2 H2O  (cytosol)
   Genes: BFONLB_02174 or BFONLB_03789

Nitrite metabolism
1. Hydroxylamine reductase (HAMR), EC 1.7.1.10, 1.7.99.1
   2 H+ + Hydroxylamine + NADH <=> H2O + NAD+ + Ammonium  (cytosol)
   Genes: BFONLB_02500

Cholesterol metabolism
1. Hydroxymethylglutaryl CoA synthase (HMGCOAS), EC 2.3.3.10
   Acetoacetyl-CoA + Acetyl-CoA + H2O => CoA + H+ + Hydroxymethylglutaryl CoA  (cytosol)

Terpenoid backbone biosynthesis
1. Hydroxymethylglutaryl-CoA lyase (HMGL), EC 4.1.3.4
   Hydroxymethylglutaryl CoA => Acetoacetate + Acetyl-CoA  (cytosol)
   Genes: BFONLB_03423

Sulfite metabolism
1. 3-Mercaptopyruvate:Cyanide Sulfurtransferase (HMR_6515)
   Mercaptopyruvate + Sulfite => Pyruvate + Thiosulfate  (cytosol)
   Genes: BFONLB_04290

Central Metabolism
1. Inositol 2-dehydrogenase (INS2D), EC 1.1.1.18
   Myo-Inositol + NAD+ => 2-Inosose + H+ + NADH  (cytosol)
   Genes: BFONLB_06773
2. 3-oxoacid CoA-transferase (Succinyl-CoA: acetoacetate) (OCOAT1), EC 2.8.3.5
   Acetoacetate + Succinyl-CoA <=> Acetoacetyl-CoA + Succinate  (cytosol)
   Genes: BFONLB_03657

Fatty acid elongation
1. B-ketoacyl synthetase (palmitate, n-C16:0) (KAS8), EC 2.3.1.41, 2.3.1.85
   Acetyl-CoA + 20 H+ + 7 Malonyl CoA + 14 NADPH => 7 CO2 + 8 CoA + 6 H2O + Hexadecanoate (n-C16:0) + 14 NADP+  (cytosol)
   Genes: BFONLB_01098 or (BFONLB_01882 and BFONLB_01883 and BFONLB_03000 and BFONLB_04638 and BFONLB_04682) or (BFONLB_01882 and BFONLB_01883 and BFONLB_04094 and BFONLB_04682 and BFONLB_06177)

Tryptophan metabolism
1. L-Tryptophan decarboxy-lyase (LTDCL), EC 4.1.1.28
   H+ + L-Tryptophan => CO2 + Tryptamine cytosol  (cytosol)
   Genes: BFONLB_03174
2. Tryptamine:oxygen oxidoreductase(deaminating)(flavin-containing) (TRYPTAOX), EC 1.4.3.21, 1.4.3.22, 1.4.3.4, 1.4.3.5, 1.4.3.6, 1.5.3.17
   H2O + O2 + Tryptamine cytosol => Hydrogen peroxide + Indole 3 acetaldehyde + Ammonium  (cytosol)
   Genes: BFONLB_03531

Membrane Metabolism
1. MCBTS3
   ATP + 2 L-Lysine + 2 NADP+ + 3.5 O2 + Octanoyl-CoA (n-C8:0CoA) + L-Serine + Salicylate + (R)-3-Hydroxybutanoate => ADP + CO2 + CoA + 2 H+ + 5 H2O + 2 NADPH + Phosphate + Carboxymycobactin T (R=8 carbon, final carbon is carboxyl group)  (cytosol)
   Genes: BFONLB_05455

Inositol Metabolism
1. Methylmalonate-semialdehyde dehydrogenase (malonic semialdehyde) (MMSAD3), EC 1.2.1.18, 1.2.1.27
   CoA + Malonate semialdehyde + NAD+ => Acetyl-CoA + CO2 + NADH  (cytosol)
   Genes: BFONLB_03614

Nicotinate and nicotinamide metabolism
1. NAPRTase (rev) (NAPRT), EC 2.4.2.11
   H+ + Nicotinate + 5-Phospho-alpha-D-ribose 1-diphosphate <=> Nicotinate D-ribonucleotide + Diphosphate  (cytosol)
   Genes: BFONLB_05276 or BFONLB_06757

Other
1. Ammomnium proton dissociation (NH3c)
   H+ + Ammonia <=> Ammonium  (cytosol)
   Genes: none (spontaneous)

Biomass and maintenance functions
1. Nucleoside-triphosphatase (ATP) (NTP1), EC 3.6.1.15, 3.6.1.3, 3.6.1.5, 3.6.1.8, 3.6.3.1, 3.6.3.10, 3.6.3.11, 3.6.3.12, 3.6.3.14, 3.6.3.15, 3.6.3.16, 3.6.3.17, 3.6.3.18, 3.6.3.19, 3.6.3.2, 3.6.3.20, 3.6.3.21, 3.6.3.22, 3.6.3.23, 3.6.3.24, 3.6.3.25, 3.6.3.26, 3.6.3.27, 3.6.3.28, 3.6.3.29, 3.6.3.3, 3.6.3.30, 3.6.3.31, 3.6.3.32, 3.6.3.33, 3.6.3.34, 3.6.3.35, 3.6.3.36, 3.6.3.37, 3.6.3.38, 3.6.3.39, 3.6.3.4, 3.6.3.40, 3.6.3.41, 3.6.3.42, 3.6.3.43, 3.6.3.44, 3.6.3.46, 3.6.3.47, 3.6.3.48, 3.6.3.49, 3.6.3.5, 3.6.3.50, 3.6.3.51, 3.6.3.52, 3.6.3.53, 3.6.3.54, 3.6.3.6, 3.6.3.7, 3.6.3.8, 3.6.3.9, 3.6.4.1, 3.6.4.10, 3.6.4.11, 3.6.4.12, 3.6.4.13, 3.6.4.2, 3.6.4.3, 3.6.4.4, 3.6.4.5, 3.6.4.6, 3.6.4.7, 3.6.4.8, 3.6.4.9
   ATP + H2O => ADP + H+ + Phosphate  (cytosol)
   Genes: BFONLB_03920 or BFONLB_07123
2. ATP maintenance requirement (ATPM), EC 3.6.1.15, 3.6.1.3, 3.6.1.5
   ATP + H2O => ADP + H+ + Phosphate  (cytosol)

D-Arginine and D-ornithine metabolism
1. ORNR
   Ornithine => D-Ornithine  (cytosol)
   Genes: BFONLB_06692

Photorespiration/Glyoxylate Degredation
1. Oxalate decarboxylase (OXADC), EC 4.1.1.2
   H+ + Oxalate => CO2 + Formate  (cytosol)
   Genes: BFONLB_02933 or BFONLB_04826

TCA cycle
1. Pyruvate carboxylase (PC), EC 6.4.1.1
   ATP + Bicarbonate + Pyruvate => ADP + H+ + Oxaloacetate + Phosphate  (cytosol)
   Genes: BFONLB_01786 or BFONLB_03425
2. Pyruvate dehydrogenase (dihydrolipoamide dehydrogenase) reversible (PDHcr), EC 1.8.1.4
   Dihydrolipoamide + NAD+ => H+ + Lipoamide + NADH  (cytosol)
   Genes: BFONLB_03309

Porphyrin and chlorophyll metabolism
1. PC2DHG
   Dihydrosirohydrochlorin + NADP+ => NADPH + Sirohydrochlorin + H+  (cytosol)
   Genes: BFONLB_04438

Gluconeogenesis
1. Pyruvate dehydrogenase (lipoamide) (PDHa), EC 1.2.4.1
   H+ + Lipoamide + Pyruvate => S-Acetyldihydrolipoamide + CO2  (cytosol)
2. Pyruvate dehydrogenase (dihydrolipoamide) reversible (PDHbr), EC 2.3.1.12, 2.3.1.168
   S-Acetyldihydrolipoamide + CoA <=> Acetyl-CoA + Dihydrolipoamide  (cytosol)
   Genes: BFONLB_01759

Aromatic Compounds Degradation, Homogentisate pathway
1. L Phenylalanine tetrahydrobiopterinoxygen oxidoreductase  Tetrahydromonapterin (PHETHPTOX3)
   O2 + L-Phenylalanine + Tetrahydromonapterin => Dihydromonapterin + H2O + L-Tyrosine  (cytosol)
   Genes: BFONLB_07079 and BFONLB_07080

Phosphonate and phosphate metabolism
1. PHHL2
   Phosphonoacetaldehyde + H2O + H+ + NAD+ => NADH + Phosphonoacetate  (cytosol)
   Genes: BFONLB_04580
2. PHHL
   H2O + Phosphonoacetate <=> Acetate + 3 H+ + Phosphate  (cytosol)
   Genes: BFONLB_06480

Vitamins and Cofactor Biosynthesis
1. Phosphopantothenate-cysteine ligase (PPNCL), EC 6.3.2.5
   D-4'-Phosphopantothenate + CTP + L-Cysteine => N-((R)-4-Phosphopantothenoyl)-L-cysteine + CDP + H+ + Phosphate  (cytosol)
   Genes: BFONLB_01865

Amino acid metabolism: Proline and Arginine metabolism
1. Prolyl 4-hydroxylase (PROAKGOX1), EC 1.14.11.2
   2-Oxoglutarate + O2 + L-Proline => Trans 4 Hydroxy L proline + CO2 + Succinate  (cytosol)
   Genes: BFONLB_01477

Alternate Carbon and Nitrogen source, Amines and Polyamines Metabolism
1. Putrescine Transaminase  pyruvate (PTRCTA2)
   Putrescine + Pyruvate => 4-Aminobutanal + L-Alanine  (cytosol)
   Genes: BFONLB_04253

Glycogen and sucrose metabolism
1. Sucrose-phosphate phosphatase (SPP), EC 3.1.3.24
   H2O + Sucrose 6-phosphate => Phosphate + Sucrose  (cytosol)

Oxidoreduction of electron transfer metabolites
1. Succinyl-coA reductase (NADPH) (SSCOARy), EC 1.2.1.76
   H+ + NADPH + Succinyl-CoA <=> CoA + NADP+ + Succinic semialdehyde  (cytosol)
   Genes: BFONLB_05521

Thiamine metabolism
1. Thiamin phosphatase (THMP), EC 3.1.3.2
   H2O + Thiamin monophosphate => Phosphate + Thiamin  (cytosol)
2. Thiaminase (TMN), EC 3.5.99.2
   H2O + Thiamin => 4-Amino-5-hydroxymethyl-2-methylpyrimidine + 4-Methyl-5-(2-hydroxyethyl)-thiazole + H+  (cytosol)
   Genes: BFONLB_03354 or BFONLB_05127

Aminosugar metabolism
1. UDP-N-acetyl-D-glucosamine 2-epimerase (Hydrolysis) (UAG2EMA), EC 3.2.1.183, 5.1.3.14, 5.1.3.7
   H2O + UDP-N-acetyl-D-glucosamine <=> N-Acetyl-D-mannosamine + H+ + UDP  (cytosol)
   Genes: BFONLB_06257

Peptidoglycan Metabolism
1. UDP-N-acetylglucosamine-N-acetylmuramyl-(pentapeptide)pyrophosphoryl-undecaprenol N-acetylglucosamine transferase (UAGPT2), EC 2.4.1.227
   Undecaprenyl-diphospho-N-acetylmuramoyl-L-alanyl-gamma-D-glutamyl-L-lysyl-D-alanyl-D-alanine + UDP-N-acetyl-D-glucosamine => H+ + Undecaprenyl-diphospho-N-acetylmuramoyl-(N-acetylglucosamine)-L-alanyl-gamma-D-glutamyl-L-lysyl-D-alanyl-D-alanine + UDP  (cytosol)

Channel-type facilitator
1. Cation Diffusion Facilitator (Cdf) Tcdb:2.A.4.2.3 (r2465_1)
   Zinc [extracellular space] => Zinc [cytosol]
   Genes: BFONLB_03890 or BFONLB_06529 or BFONLB_07026